A KEGG organism pathway
Organism: Salmonella enterica subsp. enterica serovar Typhimurium UK-1 (Prokaryotes > Bacteria > Enterobacteria > Salmonella) (part 3 of 10)
Genes are placed on KEGG's reference pathway by orthology. The organism may not use every step.

Reaction sequence 16
(1) GTP <=> 2,5-Diamino-6-(5-phospho-D-ribosylamino)pyrimidin-4(3H)-one. GTP + 4 H2O <=> Formate + 2,5-Diamino-6-(5-phospho-D-ribosylamino)pyrimidin-4(3H)-one + 2 Orthophosphate (R00425, EC 3.5.4.25). Catalysed by GTP cyclohydrolase II: ribA (STMUK_1682).
(2) 2,5-Diamino-6-(5-phospho-D-ribosylamino)pyrimidin-4(3H)-one <=> 5-Amino-6-(5'-phosphoribosylamino)uracil. 2,5-Diamino-6-(5-phospho-D-ribosylamino)pyrimidin-4(3H)-one + H2O <=> 5-Amino-6-(5'-phosphoribosylamino)uracil + Ammonia (R03459, EC 3.5.4.26). Catalysed by diaminohydroxyphosphoribosylaminopyrimidine deaminase / 5-amino-6-(5-phosphoribosylamino)uracil reductase: ribD (STMUK_0422).
(3) 5-Amino-6-(5'-phosphoribosylamino)uracil <=> 5-Amino-6-(5'-phospho-D-ribitylamino)uracil. 5-Amino-6-(5'-phospho-D-ribitylamino)uracil + NADP+ <=> 5-Amino-6-(5'-phosphoribosylamino)uracil + NADPH + H+ (R03458, EC 1.1.1.193). Catalysed by diaminohydroxyphosphoribosylaminopyrimidine deaminase / 5-amino-6-(5-phosphoribosylamino)uracil reductase: ribD.
(4) 5-Amino-6-(5'-phospho-D-ribitylamino)uracil <=> 5-Amino-6-(1-D-ribitylamino)uracil. 5-Amino-6-(5'-phospho-D-ribitylamino)uracil + H2O <=> 5-Amino-6-(1-D-ribitylamino)uracil + Orthophosphate (R07280, EC 3.1.3.104). Catalysed by FMN hydrolase / 5-amino-6-(5-phospho-D-ribitylamino)uracil phosphatase: STMUK_0873; FMN hydrolase / 5-amino-6-(5-phospho-D-ribitylamino)uracil phosphatase: yigB (STMUK_3935).
(5) New starting compound: D-Ribulose 5-phosphate <=> L-3,4-Dihydroxybutan-2-one 4-phosphate. D-Ribulose 5-phosphate <=> L-3,4-Dihydroxybutan-2-one 4-phosphate + Formate (R07281, EC 4.1.99.12). Catalysed by 3,4-dihydroxy 2-butanone 4-phosphate synthase: ribB (STMUK_3184).
(6) 5-Amino-6-(1-D-ribitylamino)uracil + L-3,4-Dihydroxybutan-2-one 4-phosphate <=> 6,7-Dimethyl-8-(D-ribityl)lumazine. 5-Amino-6-(1-D-ribitylamino)uracil + L-3,4-Dihydroxybutan-2-one 4-phosphate <=> 6,7-Dimethyl-8-(D-ribityl)lumazine + 2 H2O + Orthophosphate (R04457, EC 2.5.1.78). Catalysed by 6,7-dimethyl-8-ribityllumazine synthase: ribH (STMUK_0423).
(7) 6,7-Dimethyl-8-(D-ribityl)lumazine <=> Riboflavin. 2 6,7-Dimethyl-8-(D-ribityl)lumazine <=> Riboflavin + 5-Amino-6-(1-D-ribitylamino)uracil (R00066, EC 2.5.1.9). Catalysed by riboflavin synthase: ribE (STMUK_1392).
(8) Riboflavin <=> FMN. ATP + Riboflavin <=> ADP + FMN (R00549, EC 2.7.1.26). Catalysed by riboflavin kinase / FMN adenylyltransferase: ribC (STMUK_0046).
(9) FMN <=> FAD. ATP + FMN <=> Diphosphate + FAD (R00161, EC 2.7.7.2). Catalysed by riboflavin kinase / FMN adenylyltransferase: ribC.

Reaction sequence 17
(1) Chorismate <=> Isochorismate (R01717, EC 5.4.4.2). Catalysed by isochorismate synthase: entC (STMUK_0600); menaquinone-specific isochorismate synthase: menF (STMUK_2340).
(2) Isochorismate <=> 2-Succinyl-5-enolpyruvyl-6-hydroxy-3-cyclohexene-1-carboxylate. Isochorismate + 2-Oxoglutarate <=> 2-Succinyl-5-enolpyruvyl-6-hydroxy-3-cyclohexene-1-carboxylate + CO2 (R08165, EC 2.2.1.9). Catalysed by 2-succinyl-5-enolpyruvyl-6-hydroxy-3-cyclohexene-1-carboxylate synthase: menD (STMUK_2339).
(3) 2-Succinyl-5-enolpyruvyl-6-hydroxy-3-cyclohexene-1-carboxylate <=> (1R,6R)-6-Hydroxy-2-succinylcyclohexa-2,4-diene-1-carboxylate. 2-Succinyl-5-enolpyruvyl-6-hydroxy-3-cyclohexene-1-carboxylate <=> (1R,6R)-6-Hydroxy-2-succinylcyclohexa-2,4-diene-1-carboxylate + Pyruvate (R08166, EC 4.2.99.20). Catalysed by 2-succinyl-6-hydroxy-2,4-cyclohexadiene-1-carboxylate synthase: yfbB (STMUK_2338).
(4) (1R,6R)-6-Hydroxy-2-succinylcyclohexa-2,4-diene-1-carboxylate <=> 2-Succinylbenzoate. 2-Succinylbenzoate + H2O <=> (1R,6R)-6-Hydroxy-2-succinylcyclohexa-2,4-diene-1-carboxylate (R04031, EC 4.2.1.113). Catalysed by o-succinylbenzoate synthase: menC (STMUK_2336).
(5) 2-Succinylbenzoate <=> 2-Succinylbenzoyl-CoA. ATP + 2-Succinylbenzoate + CoA <=> AMP + Diphosphate + 2-Succinylbenzoyl-CoA (R04030, EC 6.2.1.26). Catalysed by o-succinylbenzoate---CoA ligase: menE (STMUK_2335).
(6) 2-Succinylbenzoyl-CoA <=> 1,4-Dihydroxy-2-naphthoyl-CoA. 2-Succinylbenzoyl-CoA <=> 1,4-Dihydroxy-2-naphthoyl-CoA + H2O (R07263, EC 4.1.3.36). Catalysed by naphthoate synthase: menB (STMUK_2337).
(7) 1,4-Dihydroxy-2-naphthoyl-CoA <=> 1,4-Dihydroxy-2-naphthoate. 1,4-Dihydroxy-2-naphthoyl-CoA + H2O <=> 1,4-Dihydroxy-2-naphthoate + CoA (R07262, EC 3.1.2.28). Catalysed by 1,4-dihydroxy-2-naphthoyl-CoA hydrolase: STMUK_1332.
(8) 1,4-Dihydroxy-2-naphthoate + all-trans-Polyprenyl diphosphate <=> Demethylmenaquinol. all-trans-Polyprenyl diphosphate + 1,4-Dihydroxy-2-naphthoate <=> Demethylmenaquinol + Diphosphate + CO2 (R10757, EC 2.5.1.74). Catalysed by 1,4-dihydroxy-2-naphthoate polyprenyltransferase: menA (STMUK_4075).
(9) Demethylmenaquinol <=> Menaquinol. Demethylmenaquinol + S-Adenosyl-L-methionine <=> Menaquinol + S-Adenosyl-L-homocysteine (R09736, EC 2.1.1.163). Catalysed by demethylmenaquinone methyltransferase / 2-methoxy-6-polyprenyl-1,4-benzoquinol methylase: ubiE (STMUK_3955).

Reaction sequence 18
(1) Chorismate <=> 4-Hydroxybenzoate. 4-Hydroxybenzoate + Pyruvate <=> Chorismate (R01302, EC 4.1.3.40). Catalysed by chorismate lyase: ubiC (STMUK_4218).
(2) 4-Hydroxybenzoate + all-trans-Polyprenyl diphosphate <=> 4-Hydroxy-3-polyprenylbenzoate. all-trans-Polyprenyl diphosphate + 4-Hydroxybenzoate <=> 4-Hydroxy-3-polyprenylbenzoate + Diphosphate (R05000, EC 2.5.1.39). Catalysed by 4-hydroxybenzoate polyprenyltransferase: ubiA (STMUK_4219).
(3) 4-Hydroxy-3-polyprenylbenzoate <=> 2-Polyprenylphenol. 2-Polyprenylphenol + CO2 <=> 4-Hydroxy-3-polyprenylbenzoate (R04985, EC 4.1.1.98). Catalysed by 4-hydroxy-3-polyprenylbenzoate decarboxylase: yigC (STMUK_3963); flavin prenyltransferase: ubiX (STMUK_2386), STMUK_2910.
(4) 2-Polyprenylphenol <=> 2-Polyprenyl-6-hydroxyphenol. 2-Polyprenylphenol + NADPH + H+ + Oxygen <=> 2-Polyprenyl-6-hydroxyphenol + NADP+ + H2O (R08768, EC 1.14.13.240). Catalysed by 2-polyprenylphenol 6-hydroxylase: visC (STMUK_3044).
(5) 2-Polyprenyl-6-hydroxyphenol <=> 2-Polyprenyl-6-methoxyphenol. 2-Polyprenyl-6-hydroxyphenol + S-Adenosyl-L-methionine <=> 2-Polyprenyl-6-methoxyphenol + S-Adenosyl-L-homocysteine (R08769, EC 2.1.1.222). Catalysed by 2-polyprenyl-6-hydroxyphenyl methylase / 3-demethylubiquinone-9 3-methyltransferase: ubiG (STMUK_2306).
(6) 2-Polyprenyl-6-methoxyphenol <=> 2-Methoxy-6-all-trans-polyprenyl-1,4-benzoquinol. 2-Polyprenyl-6-methoxyphenol + Oxygen <=> 2-Methoxy-6-all-trans-polyprenyl-1,4-benzoquinol + H2O (R12658, EC 1.14.13.-). Catalysed by 2-octaprenyl-6-methoxyphenol hydroxylase: ubiH (STMUK_3045).
(7) 2-Methoxy-6-all-trans-polyprenyl-1,4-benzoquinol <=> 5-Methoxy-2-methyl-3-(all-trans-polyprenyl)benzene-1,4-diol. S-Adenosyl-L-methionine + 2-Methoxy-6-all-trans-polyprenyl-1,4-benzoquinol <=> S-Adenosyl-L-homocysteine + 5-Methoxy-2-methyl-3-(all-trans-polyprenyl)benzene-1,4-diol (R09737, EC 2.1.1.201). Catalysed by demethylmenaquinone methyltransferase / 2-methoxy-6-polyprenyl-1,4-benzoquinol methylase: ubiE.
(8) 5-Methoxy-2-methyl-3-(all-trans-polyprenyl)benzene-1,4-diol <=> 3-Demethylubiquinol. 5-Methoxy-2-methyl-3-(all-trans-polyprenyl)benzene-1,4-diol + Reduced acceptor + Oxygen <=> 3-Demethylubiquinol + Acceptor + H2O (R12067, EC 1.14.99.60). Catalysed by 3-demethoxyubiquinol 3-hydroxylase: yleB (STMUK_0676).
(9) 3-Demethylubiquinol <=> Ubiquinol. S-Adenosyl-L-methionine + 3-Demethylubiquinol <=> S-Adenosyl-L-homocysteine + Ubiquinol (R12657, EC 2.1.1.64). Catalysed by 2-polyprenyl-6-hydroxyphenyl methylase / 3-demethylubiquinone-9 3-methyltransferase: ubiG.

Reaction sequence 19
(1) D-Glyceraldehyde 3-phosphate + Pyruvate <=> 1-Deoxy-D-xylulose 5-phosphate. Pyruvate + D-Glyceraldehyde 3-phosphate <=> 1-Deoxy-D-xylulose 5-phosphate + CO2 (R05636, EC 2.2.1.7). Catalysed by 1-deoxy-D-xylulose-5-phosphate synthase: dxs (STMUK_0428).
(2) 1-Deoxy-D-xylulose 5-phosphate <=> 2-C-Methyl-D-erythritol 4-phosphate. 2-C-Methyl-D-erythritol 4-phosphate + NADP+ <=> 1-Deoxy-D-xylulose 5-phosphate + NADPH + H+ (R05688, EC 1.1.1.267). Catalysed by 1-deoxy-D-xylulose-5-phosphate reductoisomerase: dxr (STMUK_0222).
(3) 2-C-Methyl-D-erythritol 4-phosphate <=> 4-(Cytidine 5'-diphospho)-2-C-methyl-D-erythritol. 2-C-Methyl-D-erythritol 4-phosphate + CTP <=> 4-(Cytidine 5'-diphospho)-2-C-methyl-D-erythritol + Diphosphate (R05633, EC 2.7.7.60). Catalysed by 2-C-methyl-D-erythritol 4-phosphate cytidylyltransferase: ispD (STMUK_2919).
(4) 4-(Cytidine 5'-diphospho)-2-C-methyl-D-erythritol <=> 2-Phospho-4-(cytidine 5'-diphospho)-2-C-methyl-D-erythritol. 4-(Cytidine 5'-diphospho)-2-C-methyl-D-erythritol + ATP <=> 2-Phospho-4-(cytidine 5'-diphospho)-2-C-methyl-D-erythritol + ADP (R05634, EC 2.7.1.148). Catalysed by 4-diphosphocytidyl-2-C-methyl-D-erythritol kinase: ipk (STMUK_1751).
(5) 2-Phospho-4-(cytidine 5'-diphospho)-2-C-methyl-D-erythritol <=> 2-C-Methyl-D-erythritol 2,4-cyclodiphosphate. 2-Phospho-4-(cytidine 5'-diphospho)-2-C-methyl-D-erythritol <=> 2-C-Methyl-D-erythritol 2,4-cyclodiphosphate + CMP (R05637, EC 4.6.1.12). Catalysed by 2-C-methyl-D-erythritol 2,4-cyclodiphosphate synthase: ispF (STMUK_2918).
(6) 2-C-Methyl-D-erythritol 2,4-cyclodiphosphate <=> 1-Hydroxy-2-methyl-2-butenyl 4-diphosphate. 2-C-Methyl-D-erythritol 2,4-cyclodiphosphate + 2 Reduced ferredoxin <=> 1-Hydroxy-2-methyl-2-butenyl 4-diphosphate + H2O + 2 Oxidized ferredoxin (R08689, EC 1.17.7.1). Catalysed by (E)-4-hydroxy-3-methylbut-2-enyl-diphosphate synthase: gcpE (STMUK_2555). Alternatively: 1-Hydroxy-2-methyl-2-butenyl 4-diphosphate + H2O + Oxidized flavodoxin <=> 2-C-Methyl-D-erythritol 2,4-cyclodiphosphate + Reduced flavodoxin (R10859, EC 1.17.7.3). Catalysed by (E)-4-hydroxy-3-methylbut-2-enyl-diphosphate synthase: gcpE.
(7) 1-Hydroxy-2-methyl-2-butenyl 4-diphosphate <=> Isopentenyl diphosphate. 1-Hydroxy-2-methyl-2-butenyl 4-diphosphate + 2 Reduced ferredoxin + 2 H+ <=> Isopentenyl diphosphate + 2 Oxidized ferredoxin + H2O (R05884, EC 1.17.7.4). Catalysed by 4-hydroxy-3-methylbut-2-en-1-yl diphosphate reductase: lytB (STMUK_0050).
(8) Isopentenyl diphosphate <=> Dimethylallyl diphosphate (R01123, EC 5.3.3.2). Catalysed by isopentenyl-diphosphate Delta-isomerase: idi (STMUK_3027).

Reaction sequence 20 (genes listed for only part of it)
(1) Sulfur-carrier protein <=> Adenylyl-[sulfur-carrier protein]. Sulfur-carrier protein + ATP <=> Adenylyl-[sulfur-carrier protein] + Diphosphate (R07459, EC 2.7.7.73). Catalysed by sulfur carrier protein ThiS adenylyltransferase: thiF (STMUK_4146).
(2) Adenylyl-[sulfur-carrier protein] <=> Thiocarboxy-[sulfur-carrier protein]. [Enzyme]-S-sulfanylcysteine + Adenylyl-[sulfur-carrier protein] + Reduced acceptor <=> AMP + Thiocarboxy-[sulfur-carrier protein] + [Enzyme]-cysteine + Acceptor (R07461, EC 2.8.1.4). Catalysed by tRNA uracil 4-sulfurtransferase: thiI (STMUK_0431).
(3) New starting compound: L-Tyrosine <=> Iminoglycine. L-Tyrosine + S-Adenosyl-L-methionine + Reduced acceptor <=> Iminoglycine + 4-Cresol + 5'-Deoxyadenosine + L-Methionine + Acceptor (R10246, EC 4.1.99.19). Catalysed by 2-iminoacetate synthase: thiH (STMUK_4143).
(4) 1-Deoxy-D-xylulose 5-phosphate + Iminoglycine + Thiocarboxy-[sulfur-carrier protein] <=> 2-[(2R,5Z)-2-Carboxy-4-methylthiazol-5(2H)-ylidene]ethyl phosphate. 1-Deoxy-D-xylulose 5-phosphate + Iminoglycine + Thiocarboxy-[sulfur-carrier protein] <=> 2-[(2R,5Z)-2-Carboxy-4-methylthiazol-5(2H)-ylidene]ethyl phosphate + Sulfur-carrier protein + 2 H2O (R10247, EC 2.8.1.10). Catalysed by thiazole synthase: thiG (STMUK_4144).
(5) 2-[(2R,5Z)-2-Carboxy-4-methylthiazol-5(2H)-ylidene]ethyl phosphate <=> 2-(2-Carboxy-4-methylthiazol-5-yl)ethyl phosphate. Reaction R09977. No gene is listed for this step.
(6) New starting compound: Aminoimidazole ribotide <=> 4-Amino-2-methyl-5-(phosphooxymethyl)pyrimidine. Aminoimidazole ribotide + S-Adenosyl-L-methionine <=> 4-Amino-2-methyl-5-(phosphooxymethyl)pyrimidine + 5'-Deoxyadenosine + L-Methionine + Formate + CO (R03472, EC 4.1.99.17). Catalysed by phosphomethylpyrimidine synthase: thiC (STMUK_4148).
(7) 4-Amino-2-methyl-5-(phosphooxymethyl)pyrimidine <=> 4-Amino-5-hydroxymethyl-2-methylpyrimidine diphosphate. ATP + 4-Amino-2-methyl-5-(phosphooxymethyl)pyrimidine <=> ADP + 4-Amino-5-hydroxymethyl-2-methylpyrimidine diphosphate (R04509, EC 2.7.4.7). Catalysed by hydroxymethylpyrimidine/phosphomethylpyrimidine kinase: thiD (STMUK_2175).
(8) 4-Amino-5-hydroxymethyl-2-methylpyrimidine diphosphate + 2-(2-Carboxy-4-methylthiazol-5-yl)ethyl phosphate <=> Thiamin monophosphate. 4-Amino-5-hydroxymethyl-2-methylpyrimidine diphosphate + 2-(2-Carboxy-4-methylthiazol-5-yl)ethyl phosphate <=> Thiamin monophosphate + Diphosphate + CO2 (R10712, EC 2.5.1.3). Catalysed by thiamine-phosphate pyrophosphorylase: thiE (STMUK_4147).
(9) Thiamin monophosphate <=> Thiamin diphosphate. ATP + Thiamin monophosphate <=> ADP + Thiamin diphosphate (R00617, EC 2.7.4.16). Catalysed by thiamine-monophosphate kinase: thiL (STMUK_0425).

Reaction sequence 21
(1) ADP <=> dADP. dADP + Thioredoxin disulfide + H2O <=> Thioredoxin + ADP (R02017, EC 1.17.4.1). Catalysed by ribonucleoside-diphosphate reductase alpha chain: nrdA (STMUK_2307), nrdE (STMUK_2796); ribonucleoside-diphosphate reductase beta chain: nrdB (STMUK_2308), nrdF (STMUK_2797).
(2) dADP <=> dATP. ATP + dADP <=> ADP + dATP (R01137, EC 2.7.4.6). Catalysed by nucleoside-diphosphate kinase: ndk (STMUK_2558).
(3) New starting compound: GDP <=> dGDP. dGDP + Thioredoxin disulfide + H2O <=> GDP + Thioredoxin (R02019, EC 1.17.4.1). Catalysed by ribonucleoside-diphosphate reductase alpha chain: nrdA, nrdE; ribonucleoside-diphosphate reductase beta chain: nrdB, nrdF.
(4) dGDP <=> dGTP. ATP + dGDP <=> ADP + dGTP (R01857, EC 2.7.4.6). Catalysed by nucleoside-diphosphate kinase: ndk.
(5) New starting compound: CDP <=> dCDP. dCDP + Thioredoxin disulfide + H2O <=> Thioredoxin + CDP (R02024, EC 1.17.4.1). Catalysed by ribonucleoside-diphosphate reductase alpha chain: nrdA, nrdE; ribonucleoside-diphosphate reductase beta chain: nrdB, nrdF.
(6) dCDP <=> dCTP. ATP + dCDP <=> ADP + dCTP (R02326, EC 2.7.4.6). Catalysed by nucleoside-diphosphate kinase: ndk.
(7) New starting compound: UDP <=> dUDP. dUDP + Thioredoxin disulfide + H2O <=> Thioredoxin + UDP (R02018, EC 1.17.4.1). Catalysed by ribonucleoside-diphosphate reductase alpha chain: nrdA, nrdE; ribonucleoside-diphosphate reductase beta chain: nrdB, nrdF.
(8) dUDP <=> dUTP. ATP + dUDP <=> ADP + dUTP (R02331, EC 2.7.4.6). Catalysed by nucleoside-diphosphate kinase: ndk.

Reaction sequence 22
(1) Oxaloacetate <=> Phosphoenolpyruvate. ATP + Oxaloacetate <=> ADP + Phosphoenolpyruvate + CO2 (R00341, EC 4.1.1.49). Catalysed by phosphoenolpyruvate carboxykinase (ATP): pckA (STMUK_3486).
(2) Phosphoenolpyruvate <=> 2-Phospho-D-glycerate. Reaction R00658 (eno), as in step 9 of reaction sequence 11.
(3) 2-Phospho-D-glycerate <=> 3-Phospho-D-glycerate. Reaction R01518 (gpmA, pmgI, gpmB), as in step 8 of reaction sequence 11.
(4) 3-Phospho-D-glycerate <=> 3-Phospho-D-glyceroyl phosphate. Reaction R01512 (pgk), as in step 7 of reaction sequence 11.
(5) 3-Phospho-D-glyceroyl phosphate <=> D-Glyceraldehyde 3-phosphate. Reaction R01061 (gapA), as in step 6 of reaction sequence 11.
(6) D-Glyceraldehyde 3-phosphate <=> Glycerone phosphate. Reaction R01015 (tpiA), as in step 5 of reaction sequence 11.
(7) Glycerone phosphate + D-Glyceraldehyde 3-phosphate <=> D-Fructose 1,6-bisphosphate. Reaction R01068 (fba, fbaB), as in step 4 of reaction sequence 11.
(8) D-Fructose 1,6-bisphosphate <=> D-Fructose 6-phosphate. D-Fructose 1,6-bisphosphate + H2O <=> D-Fructose 6-phosphate + Orthophosphate (R00762, EC 3.1.3.11). Catalysed by fructose-1,6-bisphosphatase II: glpX (STMUK_4070); fructose-1,6-bisphosphatase I: fbp (STMUK_4400).

Reaction sequence 23
(1) L-Glutamyl-tRNA(Glu) <=> (S)-4-Amino-5-oxopentanoate. Reaction R04109 (hemA), as in step 2 of reaction sequence 8.
(2) (S)-4-Amino-5-oxopentanoate <=> 5-Aminolevulinate. Reaction R02272 (hemL), as in step 3 of reaction sequence 8.
(3) 5-Aminolevulinate <=> Porphobilinogen. Reaction R00036 (hemB), as in step 4 of reaction sequence 8.
(4) Porphobilinogen <=> Hydroxymethylbilane. Reaction R00084 (hemC), as in step 5 of reaction sequence 8.
(5) Hydroxymethylbilane <=> Uroporphyrinogen III. Reaction R03165 (hemD), as in step 6 of reaction sequence 8.
(6) Uroporphyrinogen III <=> Precorrin 2. 2 S-Adenosyl-L-methionine + Uroporphyrinogen III <=> 2 S-Adenosyl-L-homocysteine + Precorrin 2 (R03194, EC 2.1.1.107). Catalysed by uroporphyrin-III C-methyltransferase / precorrin-2 dehydrogenase / sirohydrochlorin ferrochelatase: cysG (STMUK_3463); uroporphyrin-III C-methyltransferase: hemX (STMUK_3922).
(7) Precorrin 2 <=> Sirohydrochlorin. Precorrin 2 + NAD+ <=> Sirohydrochlorin + NADH + H+ (R03947, EC 1.3.1.76). Catalysed by uroporphyrin-III C-methyltransferase / precorrin-2 dehydrogenase / sirohydrochlorin ferrochelatase: cysG.
(8) Sirohydrochlorin <=> Siroheme. Siroheme + 2 H+ <=> Fe2+ + Sirohydrochlorin (R02864, EC 4.99.1.4). Catalysed by uroporphyrin-III C-methyltransferase / precorrin-2 dehydrogenase / sirohydrochlorin ferrochelatase: cysG.

Reaction sequence 24
(1) Chorismate <=> 4-Hydroxybenzoate. Reaction R01302 (ubiC), as in step 1 of reaction sequence 18.
(2) 4-Hydroxybenzoate + all-trans-Polyprenyl diphosphate <=> 4-Hydroxy-3-polyprenylbenzoate. Reaction R05000 (ubiA), as in step 2 of reaction sequence 18.
(3) 4-Hydroxy-3-polyprenylbenzoate <=> 2-Polyprenylphenol. Reaction R04985 (yigC, ubiX, STMUK_2910), as in step 3 of reaction sequence 18.
(4) 2-Polyprenylphenol <=> 2-Polyprenyl-6-hydroxyphenol. 2-Polyprenylphenol + Prephenate + Acceptor <=> 2-Polyprenyl-6-hydroxyphenol + Phenylpyruvate + CO2 + Reduced acceptor (R13439, EC 1.97.1.15). Catalysed by 2-(all-trans-polyprenyl)phenol 6-hydroxylase (prephenate) UbiU: yhbU (STMUK_3258); 2-(all-trans-polyprenyl)phenol 6-hydroxylase (prephenate) UbiV: yhbV (STMUK_3259).
(5) 2-Polyprenyl-6-hydroxyphenol <=> 2-Polyprenyl-6-methoxyphenol. Reaction R08769 (ubiG), as in step 5 of reaction sequence 18.
(6) 2-Polyprenyl-6-methoxyphenol <=> 2-Methoxy-6-all-trans-polyprenyl-1,4-benzoquinol. 2-Polyprenyl-6-methoxyphenol + Prephenate + Acceptor <=> 2-Methoxy-6-all-trans-polyprenyl-1,4-benzoquinol + Phenylpyruvate + CO2 + Reduced acceptor (R13440, EC 1.97.1.15). Catalysed by 2-(all-trans-polyprenyl)phenol 6-hydroxylase (prephenate) UbiU: yhbU; 2-(all-trans-polyprenyl)phenol 6-hydroxylase (prephenate) UbiV: yhbV.
(7) 2-Methoxy-6-all-trans-polyprenyl-1,4-benzoquinol <=> 5-Methoxy-2-methyl-3-(all-trans-polyprenyl)benzene-1,4-diol. Reaction R09737 (ubiE), as in step 7 of reaction sequence 18.
(8) 5-Methoxy-2-methyl-3-(all-trans-polyprenyl)benzene-1,4-diol <=> 3-Demethylubiquinol. 5-Methoxy-2-methyl-3-(all-trans-polyprenyl)benzene-1,4-diol + Prephenate + Acceptor <=> 3-Demethylubiquinol + Phenylpyruvate + CO2 + Reduced acceptor (R13441, EC 1.97.1.15). Catalysed by 2-(all-trans-polyprenyl)phenol 6-hydroxylase (prephenate) UbiU: yhbU; 2-(all-trans-polyprenyl)phenol 6-hydroxylase (prephenate) UbiV: yhbV.
(9) 3-Demethylubiquinol <=> Ubiquinol. Reaction R12657 (ubiG), as in step 9 of reaction sequence 18.

Reaction sequence 25
(1) GTP <=> Formamidopyrimidine nucleoside triphosphate. Reaction R00428 (folE), as in step 1 of reaction sequence 3.
(2) Formamidopyrimidine nucleoside triphosphate <=> 2,5-Diaminopyrimidine nucleoside triphosphate. Reaction R05046 (folE), as in step 2 of reaction sequence 3.
(3) 2,5-Diaminopyrimidine nucleoside triphosphate <=> 2,5-Diamino-6-(5'-triphosphoryl-3',4'-trihydroxy-2'-oxopentyl)-amino-4-oxopyrimidine. Reaction R05048 (folE), as in step 3 of reaction sequence 3.
(4) 2,5-Diamino-6-(5'-triphosphoryl-3',4'-trihydroxy-2'-oxopentyl)-amino-4-oxopyrimidine <=> 7,8-Dihydroneopterin 3'-triphosphate. Reaction R04639 (folE), as in step 4 of reaction sequence 3.
(5) 7,8-Dihydroneopterin 3'-triphosphate <=> 6-Carboxy-5,6,7,8-tetrahydropterin. 7,8-Dihydroneopterin 3'-triphosphate + H2O <=> 6-Carboxy-5,6,7,8-tetrahydropterin + Acetaldehyde + Triphosphate (R09959, EC 4.1.2.50). Catalysed by 6-pyruvoyltetrahydropterin/6-carboxytetrahydropterin synthase: ptpS (STMUK_2938).
(6) 6-Carboxy-5,6,7,8-tetrahydropterin <=> 7-Carboxy-7-carbaguanine. 6-Carboxy-5,6,7,8-tetrahydropterin <=> 7-Carboxy-7-carbaguanine + Ammonia (R10002, EC 4.3.99.3). Catalysed by 7-carboxy-7-deazaguanine synthase: ygcF (STMUK_2940).
(7) 7-Carboxy-7-carbaguanine <=> 7-Cyano-7-carbaguanine. 2 ATP + Ammonia + 7-Carboxy-7-carbaguanine <=> 2 AMP + 2 Diphosphate + 7-Cyano-7-carbaguanine (R09978, EC 6.3.4.20). Catalysed by 7-cyano-7-deazaguanine synthase: ybaX (STMUK_0462).
(8) 7-Cyano-7-carbaguanine <=> 7-Aminomethyl-7-carbaguanine. 7-Aminomethyl-7-carbaguanine + 2 NADP+ <=> 7-Cyano-7-carbaguanine + 2 NADPH + 2 H+ (R07605, EC 1.7.1.13). Catalysed by 7-cyano-7-deazaguanine reductase: queF (STMUK_2956).

Reaction sequence 26
(1) Phosphoenolpyruvate + D-Erythrose 4-phosphate <=> 2-Dehydro-3-deoxy-D-arabino-heptonate 7-phosphate. Phosphoenolpyruvate + D-Erythrose 4-phosphate + H2O <=> 2-Dehydro-3-deoxy-D-arabino-heptonate 7-phosphate + Orthophosphate (R01826, EC 2.5.1.54). Catalysed by 3-deoxy-7-phosphoheptulonate synthase: aroG (STMUK_0766), aroH (STMUK_1314), aroF (STMUK_2705).
(2) 2-Dehydro-3-deoxy-D-arabino-heptonate 7-phosphate <=> 3-Dehydroquinate. 2-Dehydro-3-deoxy-D-arabino-heptonate 7-phosphate <=> 3-Dehydroquinate + Orthophosphate (R03083, EC 4.2.3.4). Catalysed by 3-dehydroquinate synthase: aroB (STMUK_3472).
(3) 3-Dehydroquinate <=> 3-Dehydroshikimate. 3-Dehydroquinate <=> 3-Dehydroshikimate + H2O (R03084, EC 4.2.1.10). Catalysed by 3-dehydroquinate dehydratase I: aroD (STMUK_1325).
(4) 3-Dehydroshikimate <=> Shikimate. Shikimate + NADP+ <=> 3-Dehydroshikimate + NADPH + H+ (R02413, EC 1.1.1.25, 1.1.1.282). Catalysed by shikimate dehydrogenase: aroE (STMUK_3387), aroE (STMUK_3848); quinate/shikimate dehydrogenase: aroE (STMUK_1326).
(5) Shikimate <=> Shikimate 3-phosphate. ATP + Shikimate <=> ADP + Shikimate 3-phosphate (R02412, EC 2.7.1.71). Catalysed by shikimate kinase: aroL (STMUK_0394), aroK (STMUK_3473).
(6) Shikimate 3-phosphate <=> 5-O-(1-Carboxyvinyl)-3-phosphoshikimate. Phosphoenolpyruvate + Shikimate 3-phosphate <=> Orthophosphate + 5-O-(1-Carboxyvinyl)-3-phosphoshikimate (R03460, EC 2.5.1.19). Catalysed by 3-phosphoshikimate 1-carboxyvinyltransferase: aroA (STMUK_0944).
(7) 5-O-(1-Carboxyvinyl)-3-phosphoshikimate <=> Chorismate. 5-O-(1-Carboxyvinyl)-3-phosphoshikimate <=> Chorismate + Orthophosphate (R01714, EC 4.2.3.5). Catalysed by chorismate synthase: aroC (STMUK_2414).

Reaction sequence 27
(1) D-Erythrose 4-phosphate <=> 4-Phospho-D-erythronate. D-Erythrose 4-phosphate + NAD+ + H2O <=> 4-Phospho-D-erythronate + NADH + H+ (R01825, EC 1.2.1.72). Catalysed by D-erythrose 4-phosphate dehydrogenase: epd (STMUK_3058).
(2) 4-Phospho-D-erythronate <=> 2-Oxo-3-hydroxy-4-phosphobutanoate. 4-Phospho-D-erythronate + NAD+ <=> 2-Oxo-3-hydroxy-4-phosphobutanoate + NADH + H+ (R04210, EC 1.1.1.290). Catalysed by erythronate-4-phosphate dehydrogenase: pdxB (STMUK_2400).
(3) 2-Oxo-3-hydroxy-4-phosphobutanoate <=> O-Phospho-4-hydroxy-L-threonine. O-Phospho-4-hydroxy-L-threonine + 2-Oxoglutarate <=> 2-Oxo-3-hydroxy-4-phosphobutanoate + L-Glutamate (R05085, EC 2.6.1.52). Catalysed by phosphoserine aminotransferase: serC (STMUK_0943).
(4) O-Phospho-4-hydroxy-L-threonine <=> 2-Amino-3-oxo-4-phosphonooxybutyrate. O-Phospho-4-hydroxy-L-threonine + NAD+ <=> 2-Amino-3-oxo-4-phosphonooxybutyrate + NADH + H+ (R05681, EC 1.1.1.262). Catalysed by 4-hydroxythreonine-4-phosphate dehydrogenase: pdxA (STMUK_0092).
(5) 2-Amino-3-oxo-4-phosphonooxybutyrate <=> 3-Amino-2-oxopropyl phosphate. 2-Amino-3-oxo-4-phosphonooxybutyrate <=> 3-Amino-2-oxopropyl phosphate + CO2 (R07406, EC 1.1.1.262). Catalysed by 4-hydroxythreonine-4-phosphate dehydrogenase: pdxA.
(6) 3-Amino-2-oxopropyl phosphate <=> Pyridoxine phosphate. 3-Amino-2-oxopropyl phosphate + 1-Deoxy-D-xylulose 5-phosphate <=> Pyridoxine phosphate + Orthophosphate + 2 H2O (R05838, EC 2.6.99.2). Catalysed by pyridoxine 5-phosphate synthase: pdxJ (STMUK_2610).
(7) Pyridoxine phosphate <=> Pyridoxal phosphate. Pyridoxine phosphate + Oxygen <=> Hydrogen peroxide + Pyridoxal phosphate (R00278, EC 1.4.3.5). Catalysed by pyridoxamine 5'-phosphate oxidase: pdxH (STMUK_1414).

Reaction sequence 28
(1) L-Lysine <=> Cadaverine. L-Lysine <=> Cadaverine + CO2 (R00462, EC 4.1.1.18). Catalysed by lysine decarboxylase: ldcC (STMUK_0236), cadA (STMUK_2591).
(2) Cadaverine <=> 5-Aminopentanal. Cadaverine + 2-Oxoglutarate <=> 5-Aminopentanal + L-Glutamate (R12214, EC 2.6.1.82). Catalysed by putrescine aminotransferase: oat (STMUK_3207).
(3) 5-Aminopentanal <=> 5-Aminopentanoate. 5-Aminopentanal + NAD+ + H2O <=> 5-Aminopentanoate + NADH + H+ (R12215, EC 1.2.1.19). Catalysed by aminobutyraldehyde dehydrogenase: ydcW (STMUK_1566).
(4) 5-Aminopentanoate <=> 5-Oxopentanoate. 5-Aminopentanoate + 2-Oxoglutarate <=> 5-Oxopentanoate + L-Glutamate (R02274, EC 2.6.1.48). Catalysed by 4-aminobutyrate aminotransferase / (S)-3-amino-2-methylpropionate transaminase / 5-aminovalerate transaminase: gabT (STMUK_2780).
(5) 5-Oxopentanoate <=> Glutarate. 5-Oxopentanoate + NAD+ + H2O <=> Glutarate + NADH + H+ (R02401, EC 1.2.1.20). Catalysed by succinate-semialdehyde dehydrogenase / glutarate-semialdehyde dehydrogenase: gabD (STMUK_2779), STMUK_4506.
(6) Glutarate + 2-Oxoglutarate <=> (S)-2-Hydroxyglutarate + Succinate. Glutarate + 2-Oxoglutarate + Oxygen <=> (S)-2-Hydroxyglutarate + Succinate + CO2 (R12216, EC 1.14.11.64). Catalysed by glutarate dioxygenase: STMUK_2777.
(7) (S)-2-Hydroxyglutarate <=> 2-Oxoglutarate. (S)-2-Hydroxyglutarate + Quinone <=> 2-Oxoglutarate + Hydroquinone (R12217, EC 1.1.5.13). Catalysed by (S)-2-hydroxyglutarate dehydrogenase: ygaF (STMUK_2778).

Reaction sequence 29
(1) D-Fructose 6-phosphate <=> D-Glucosamine 6-phosphate. L-Glutamine + D-Fructose 6-phosphate <=> L-Glutamate + D-Glucosamine 6-phosphate (R00768, EC 2.6.1.16). Catalysed by glutamine---fructose-6-phosphate transaminase (isomerizing): glmS (STMUK_3850).
(2) D-Glucosamine 6-phosphate <=> alpha-D-Glucosamine 1-phosphate. alpha-D-Glucosamine 1-phosphate <=> D-Glucosamine 6-phosphate (R02060, EC 5.4.2.10). Catalysed by phosphoglucosamine mutase: glmM (STMUK_3278).
(3) alpha-D-Glucosamine 1-phosphate <=> N-Acetyl-alpha-D-glucosamine 1-phosphate. Acetyl-CoA + alpha-D-Glucosamine 1-phosphate <=> CoA + N-Acetyl-alpha-D-glucosamine 1-phosphate (R05332, EC 2.3.1.157). Catalysed by bifunctional UDP-N-acetylglucosamine pyrophosphorylase / glucosamine-1-phosphate N-acetyltransferase: glmU (STMUK_3851).
(4) N-Acetyl-alpha-D-glucosamine 1-phosphate <=> UDP-N-acetyl-alpha-D-glucosamine. UTP + N-Acetyl-alpha-D-glucosamine 1-phosphate <=> Diphosphate + UDP-N-acetyl-alpha-D-glucosamine (R00416, EC 2.7.7.23). Catalysed by bifunctional UDP-N-acetylglucosamine pyrophosphorylase / glucosamine-1-phosphate N-acetyltransferase: glmU.
(5) UDP-N-acetyl-alpha-D-glucosamine <=> UDP-N-acetyl-3-(1-carboxyvinyl)-D-glucosamine. Phosphoenolpyruvate + UDP-N-acetyl-alpha-D-glucosamine <=> UDP-N-acetyl-3-(1-carboxyvinyl)-D-glucosamine + Orthophosphate (R00660, EC 2.5.1.7). Catalysed by UDP-N-acetylglucosamine 1-carboxyvinyltransferase: murA (STMUK_3293).

This pathway is Metabolic pathways - Salmonella enterica subsp. enterica serovar Typhimurium UK-1.
KEGG pathway sej01100
